Lysine metabolism in Bacteroides ovatus ATCC 8483
Subsystem of M_Bacteroides_ovatus_ATCC_8483 (IdunBurgos/SteadierCom-Case-Studies), a genome-scale metabolic model of Bacteroides ovatus ATCC 8483. It holds 4 reactions and 4 genes.
The model file names no subsystems; reactions are grouped by the subsystem or pathway that their identifiers have in BiGG, VMH, KEGG or MetaCyc, so a group may be only a fragment of its pathway.

1. L,L-diaminopimelate aminotransferase (26DAPLLAT), EC 2.6.1.83
   LL-2,6-Diaminoheptanedioate + 2-Oxoglutarate ⇌ L-glutamate + H2O + H+ + 2,3,4,5-Tetrahydrodipicolinate  (cytoplasm)
   Genes: 411476.11.peg.3202

2. 4-hydroxy-tetrahydrodipicolinate reductase (4HTHDR)
   4-hydroxy-tetrahydrodipicolinate + H+ + NADH ⇌ H2O + NAD+ + 2,3,4,5-Tetrahydrodipicolinate  (cytoplasm)
   Genes: 411476.11.2018.peg

3. 4-hydroxy-tetrahydrodipicolinate synthase (4HTHDS)
   L-Aspartate 4-semialdehyde + Pyruvate ⇌ 4-hydroxy-tetrahydrodipicolinate + H2O + H+  (cytoplasm)
   Genes: 411476.11.333.peg

4. L-2-Amino-6-oxopimelate conversion to 2,3,4,5-Tetrahydrodipicolinate (spontaneous) (L2A6ODs)
   L-2-Amino-6-oxopimelate → H2O + H+ + 2,3,4,5-Tetrahydrodipicolinate  (cytoplasm)
   Genes: 411476.11.3202_12.peg

Genes: 411476.11.peg.3202, 411476.11.2018.peg, 411476.11.333.peg, 411476.11.3202_12.peg